MegaModel for ASV00362;seqs=60408;samples=206 from 1 members (ModelSEED/MicrobiomeNotebooks): NAD Metabolism
Organism: an organism or community that the file does not name
3 reactions and 2 genes.
The model file names no subsystems; reactions are grouped by the subsystem or pathway that their identifiers have in BiGG, VMH, KEGG or MetaCyc, so a group may be only a fragment of its pathway.

reaction | equation | compartment | EC | gene rule | PMID
NAD Synthase (Glutamine-Hydrolysing) | ATP + Deamino-NAD+ + L-glutamine + H2O → AMP + L-glutamate + H+ + NAD+ + Diphosphate | cytosol | 6.3.5.1 | Guyana_massiliensis_LF_3.RAST.CDS.2001 | -
Purine-Nucleoside Phosphorylase | N-Ribosylnicotinamide + phosphate ⇌ H+ + Nicotinamide + alpha-D-Ribose 1-phosphate | cytosol | 2.4.2.-, 2.4.2.1 | Guyana_massiliensis_LF_3.RAST.CDS.1241 | -
nucleotide phosphatase | alpha-D-Ribose 1-phosphate + H+ + Nicotinate ⇌ Nicotinate D-ribonucleoside + phosphate | cytosol | 2.4.2.1 | Guyana_massiliensis_LF_3.RAST.CDS.1241 | -